One subsystem of Lactobacillus kimchiensis strain DSM 24716 (Tjmoutinho/Lactobacillus), a genome-scale metabolic model of Companilactobacillus kimchiensis: 96 reactions and 107 genes.
The model file names no subsystems; reactions are grouped by the subsystem or pathway that their identifiers have in BiGG, VMH, KEGG or MetaCyc, so a group may be only a fragment of its pathway.

1. hydrogenase (ubiquinone-8: 2 protons), EC 1.18.99.1
   2 H+ [cytosol] + H2 [cytosol] + Ubiquinone-8 [cytosol] → 2 H+ [extracellular] + Ubiquinol-8 [cytosol]
   Genes: 993692_._3_._peg_._662

2. L-methionine R-oxide transport via ABC system
   H2O [cytosol] + ATP [cytosol] + L-methionine R-oxide [extracellular] → ADP [cytosol] + Phosphate [cytosol] + H+ [cytosol] + L-methionine R-oxide [cytosol]
   Genes: (993692_._3_._peg_._325 or 993692_._3_._peg_._329 or 993692_._3_._peg_._576 or 993692_._3_._peg_._580 or 993692_._3_._peg_._581) and 993692_._3_._peg_._579

3. Lead (Pb+2) ABC transporter
   H2O [cytosol] + ATP [cytosol] + Pb [cytosol] → ADP [cytosol] + Phosphate [cytosol] + H+ [cytosol] + Pb [extracellular]
   Genes: 993692_._3_._peg_._1522 or 993692_._3_._peg_._2181 or 993692_._3_._peg_._2350 or 993692_._3_._peg_._834

4. oligopeptide-transporting ATPase, EC 3.6.3.23, 3.A.1.5.-
   H2O [cytosol] + ATP [cytosol] + L-alanylglycine [extracellular] → ADP [cytosol] + Phosphate [cytosol] + H+ [cytosol] + L-alanylglycine [cytosol]
   Genes: (993692_._3_._peg_._2049 or 993692_._3_._peg_._729) or (993692_._3_._peg_._2051 or 993692_._3_._peg_._731) or (993692_._3_._peg_._2050 or 993692_._3_._peg_._728) or (993692_._3_._peg_._2053 or 993692_._3_._peg_._732)

5. Dipeptide transport via ABC system (ala-thr), EC 3.A.1.5.-
   H2O [cytosol] + ATP [cytosol] + ala-L-Thr-L [extracellular] → ADP [cytosol] + Phosphate [cytosol] + H+ [cytosol] + ala-L-Thr-L [cytosol]
   Genes: (993692_._3_._peg_._2049 or 993692_._3_._peg_._729) or (993692_._3_._peg_._2051 or 993692_._3_._peg_._731) or (993692_._3_._peg_._2050 or 993692_._3_._peg_._728) or (993692_._3_._peg_._2053 or 993692_._3_._peg_._732)

6. Dipeptide transport via ABC system (ala-glu), EC 3.A.1.5.-
   H2O [cytosol] + ATP [cytosol] + ala-L-glu-L [extracellular] → ADP [cytosol] + Phosphate [cytosol] + H+ [cytosol] + ala-L-glu-L [cytosol]
   Genes: (993692_._3_._peg_._2049 or 993692_._3_._peg_._729) or (993692_._3_._peg_._2051 or 993692_._3_._peg_._731) or (993692_._3_._peg_._2050 or 993692_._3_._peg_._728) or (993692_._3_._peg_._2053 or 993692_._3_._peg_._732)

7. salicin transport via PEP:Pyr PTS
   Phosphoenolpyruvate [cytosol] + Salicin [extracellular] ⇌ Pyruvate [cytosol] + Salicin-6P [cytosol]
   Genes: (993692_._3_._peg_._1483 or 993692_._3_._peg_._412 or 993692_._3_._peg_._605 or 993692_._3_._peg_._612 or 993692_._3_._peg_._997) and (993692_._3_._peg_._1483 or 993692_._3_._peg_._412 or 993692_._3_._peg_._605 or 993692_._3_._peg_._612 or 993692_._3_._peg_._997) and (993692_._3_._peg_._1483 or 993692_._3_._peg_._412 or 993692_._3_._peg_._612 or 993692_._3_._peg_._997) and 993692_._3_._peg_._515

8. D-glucosamine transport via PEP:Pyr PTS
   Phosphoenolpyruvate [cytosol] + GLUM [extracellular] ⇌ Pyruvate [cytosol] + D-Glucosamine phosphate [cytosol]
   Genes: 993692_._3_._peg_._515

9. D-fructose transport via PEP:Pyr PTS
   Phosphoenolpyruvate [cytosol] + D-Fructose [extracellular] ⇌ Pyruvate [cytosol] + D-fructose-1-phosphate [cytosol]
   Genes: (993692_._3_._peg_._1808 or 993692_._3_._peg_._820) and (993692_._3_._peg_._1808 or 993692_._3_._peg_._820) and (993692_._3_._peg_._1808 or 993692_._3_._peg_._820) and 993692_._3_._peg_._515

10. mannitol transport via PEP:Pyr PTS
   Phosphoenolpyruvate [cytosol] + D-Mannitol [extracellular] ⇌ Pyruvate [cytosol] + D-mannitol-1-phosphate [cytosol]
   Genes: 993692_._3_._peg_._515

11. maltose transport via PEP:Pyr PTS
   Phosphoenolpyruvate [cytosol] + Maltose [extracellular] ⇌ Pyruvate [cytosol] + maltose-6-phosphate [cytosol]
   Genes: 993692_._3_._peg_._515

12. sucrose transport via PEP:Pyr PTS
   Phosphoenolpyruvate [cytosol] + Sucrose [extracellular] ⇌ Pyruvate [cytosol] + 6-Phosphosucrose [cytosol]
   Genes: 993692_._3_._peg_._1755 and 993692_._3_._peg_._1755 and 993692_._3_._peg_._515

13. Galactitol transport via PEP:Pyr PTS
   Phosphoenolpyruvate [cytosol] + Dulcose [extracellular] ⇌ Pyruvate [cytosol] + Galactitol 1-phosphate [cytosol]
   Genes: (993692_._3_._peg_._153 or 993692_._3_._peg_._630) and (993692_._3_._peg_._154 or 993692_._3_._peg_._631) and 993692_._3_._peg_._155 and 993692_._3_._peg_._515

14. N-Acetyl-D-glucosamine transport via PEP:Pyr PTS
   Phosphoenolpyruvate [cytosol] + N-Acetyl-D-glucosamine [extracellular] ⇌ Pyruvate [cytosol] + N-Acetyl-D-glucosamine 6-phosphate [cytosol]
   Genes: 993692_._3_._peg_._495 and 993692_._3_._peg_._495 and 993692_._3_._peg_._515

15. arbutin transport via PEP:Pyr PTS
   Phosphoenolpyruvate [cytosol] + Ursin [extracellular] ⇌ Pyruvate [cytosol] + Arbutin-6P [cytosol]
   Genes: (993692_._3_._peg_._1483 or 993692_._3_._peg_._412 or 993692_._3_._peg_._605 or 993692_._3_._peg_._612 or 993692_._3_._peg_._997) and (993692_._3_._peg_._1483 or 993692_._3_._peg_._412 or 993692_._3_._peg_._605 or 993692_._3_._peg_._612 or 993692_._3_._peg_._997) and (993692_._3_._peg_._1483 or 993692_._3_._peg_._412 or 993692_._3_._peg_._612 or 993692_._3_._peg_._997) and 993692_._3_._peg_._515

16. Lactose transport via PEP:Pyr PTS
   Phosphoenolpyruvate [cytosol] + LACT [extracellular] ⇌ Pyruvate [cytosol] + Lactose-6-phosphate [cytosol]
   Genes: 993692_._3_._peg_._1839 or 993692_._3_._peg_._1840 or 993692_._3_._peg_._1839

17. D-sorbitol transport via PEP:Pyr PTS
   Phosphoenolpyruvate [cytosol] + Sorbitol [extracellular] ⇌ Pyruvate [cytosol] + Sorbitol 6-phosphate [cytosol]
   Genes: 993692_._3_._peg_._515

18. D-mannose transport via PEP:Pyr PTS
   Phosphoenolpyruvate [cytosol] + D-Mannose [extracellular] ⇌ Pyruvate [cytosol] + D-mannose-6-phosphate [cytosol]
   Genes: (993692_._3_._peg_._1986 or 993692_._3_._peg_._487 or 993692_._3_._peg_._641) or ((993692_._3_._peg_._162 or 993692_._3_._peg_._489) and (993692_._3_._peg_._1987 or 993692_._3_._peg_._488 or 993692_._3_._peg_._642) and (993692_._3_._peg_._1988 or 993692_._3_._peg_._489 or 993692_._3_._peg_._643 or 993692_._3_._peg_._971) and 993692_._3_._peg_._515)

19. D-glucose transport via PEP:Pyr PTS
   D-Glucose [extracellular] + Phosphoenolpyruvate [cytosol] ⇌ Pyruvate [cytosol] + D-glucose-6-phosphate [cytosol]
   Genes: 993692_._3_._peg_._515

20. trehalose transport via PEP:Pyr PTS
   Phosphoenolpyruvate [cytosol] + TRHL [extracellular] ⇌ Pyruvate [cytosol] + Trehalose 6-phosphate [cytosol]
   Genes: 993692_._3_._peg_._399 and 993692_._3_._peg_._399 and 993692_._3_._peg_._515

21. cellobiose transport via PEP:Pyr PTS
   Phosphoenolpyruvate [cytosol] + CELB [extracellular] ⇌ Pyruvate [cytosol] + cellobiose 6-phoshate [cytosol]
   Genes: ((993692_._3_._peg_._171 or 993692_._3_._peg_._1842 or 993692_._3_._peg_._1849 or 993692_._3_._peg_._190 or 993692_._3_._peg_._2363 or 993692_._3_._peg_._2574 or 993692_._3_._peg_._721 or 993692_._3_._peg_._810) and (993692_._3_._peg_._1853 or 993692_._3_._peg_._189)) or (993692_._3_._peg_._1854 or 993692_._3_._peg_._191)

22. Cadmium-translocating P-type ATPase, EC 3.6.3.3, 3.6.3.46, 3.A.3.-.-
   H2O [cytosol] + ATP [cytosol] + Cd2+ [cytosol] → ADP [cytosol] + Phosphate [cytosol] + H+ [cytosol] + Cd2+ [extracellular]
   Genes: 993692_._3_._peg_._1522 or 993692_._3_._peg_._2181 or 993692_._3_._peg_._2350 or 993692_._3_._peg_._834

23. ATP phosphohydrolase (glycerol-3-phosphate-importing), EC 3.6.3.20, 7.6.2.j
   H2O [cytosol] + ATP [cytosol] + Glycerol-3-phosphate [extracellular] → ADP [cytosol] + Phosphate [cytosol] + H+ [cytosol] + Glycerol-3-phosphate [cytosol]
   Genes: 993692_._3_._peg_._2003 or 993692_._3_._peg_._2001 or 993692_._3_._peg_._2002

24. H2Ot5
   H2O [cytosol] → H2O [extracellular]

25. Na+/glutamate symport
   L-Glutamate [extracellular] + Na+ [extracellular] ⇌ L-Glutamate [cytosol] + Na+ [cytosol]
   Genes: 993692_._3_._peg_._431

26. oligopeptide-transporting ATPase, EC 3.6.3.23, 3.A.1.5.-
   H2O [cytosol] + ATP [cytosol] + Cys-Gly [extracellular] → ADP [cytosol] + Phosphate [cytosol] + H+ [cytosol] + Cys-Gly [cytosol]
   Genes: (993692_._3_._peg_._2049 or 993692_._3_._peg_._729) or (993692_._3_._peg_._2051 or 993692_._3_._peg_._731) or (993692_._3_._peg_._2050 or 993692_._3_._peg_._728) or (993692_._3_._peg_._2053 or 993692_._3_._peg_._732)

27. Ammonia transport via diffusion
   NH3 [extracellular] ⇌ NH3 [cytosol]
   Genes: 993692_._3_._peg_._648

28. arginine/ornithine antiporter
   L-Arginine [extracellular] + Ornithine [cytosol] ⇌ L-Arginine [cytosol] + Ornithine [extracellular]
   Genes: 993692_._3_._peg_._1177 or 993692_._3_._peg_._1858 or 993692_._3_._peg_._2384

29. oligopeptide-transporting ATPase, EC 3.6.3.23, 3.A.1.5.-
   H2O [cytosol] + ATP [cytosol] + Gly-Met [extracellular] → ADP [cytosol] + Phosphate [cytosol] + H+ [cytosol] + Gly-Met [cytosol]
   Genes: (993692_._3_._peg_._2049 or 993692_._3_._peg_._729) or (993692_._3_._peg_._2051 or 993692_._3_._peg_._731) or (993692_._3_._peg_._2050 or 993692_._3_._peg_._728) or (993692_._3_._peg_._2053 or 993692_._3_._peg_._732)

30. phosphate-transporting ATPase, EC 3.6.3.27, 3.A.1.7.-, 7.3.2.1
   H2O [cytosol] + ATP [cytosol] + Phosphate [extracellular] ⇌ ADP [cytosol] + 2 Phosphate [cytosol] + H+ [cytosol]
   Genes: (993692_._3_._peg_._1149 or 993692_._3_._peg_._2505) and (993692_._3_._peg_._1150 or 993692_._3_._peg_._2506) and (993692_._3_._peg_._1151 or 993692_._3_._peg_._2507) and (993692_._3_._peg_._1152 or 993692_._3_._peg_._2508 or 993692_._3_._peg_._2509)

31. nonpolar-amino-acid-transporting ATPase, EC 3.6.3.22
   H2O [cytosol] + ATP [cytosol] + L-Methionine [extracellular] → ADP [cytosol] + Phosphate [cytosol] + L-Methionine [cytosol] + H+ [cytosol]
   Genes: (993692_._3_._peg_._325 or 993692_._3_._peg_._329 or 993692_._3_._peg_._576 or 993692_._3_._peg_._580 or 993692_._3_._peg_._581) and 993692_._3_._peg_._579

32. cytochrome oxidase bo3 (ubiquinol-8: 2.5 protons)
   0.5 O2 [cytosol] + 2.5 H+ [cytosol] + Ubiquinol-8 [cytosol] → H2O [cytosol] + 2.5 H+ [extracellular] + Ubiquinone-8 [cytosol]
   Genes: 993692_._3_._peg_._661 and 993692_._3_._peg_._662

33. zinc transport via ABC system, EC 3.A.1.15.-, 7.2.2.s
   H2O [cytosol] + ATP [cytosol] + Zn2+ [extracellular] → ADP [cytosol] + Phosphate [cytosol] + Zn2+ [cytosol] + H+ [cytosol]
   Genes: 993692_._3_._peg_._2016 or 993692_._3_._peg_._692

34. oligopeptide-transporting ATPase, EC 3.6.3.23, 3.A.1.5.-
   H2O [cytosol] + ATP [cytosol] + ala-L-asp-L [extracellular] → ADP [cytosol] + Phosphate [cytosol] + H+ [cytosol] + ala-L-asp-L [cytosol]
   Genes: (993692_._3_._peg_._2049 or 993692_._3_._peg_._729) or (993692_._3_._peg_._2051 or 993692_._3_._peg_._731) or (993692_._3_._peg_._2050 or 993692_._3_._peg_._728) or (993692_._3_._peg_._2053 or 993692_._3_._peg_._732)

35. Gly-Phe ABC transporters, EC 3.A.1.5.-
   H2O [cytosol] + ATP [cytosol] + Gly-Phe [extracellular] → ADP [cytosol] + Phosphate [cytosol] + H+ [cytosol] + Gly-Phe [cytosol]
   Genes: (993692_._3_._peg_._2049 or 993692_._3_._peg_._729) or (993692_._3_._peg_._2051 or 993692_._3_._peg_._731) or (993692_._3_._peg_._2050 or 993692_._3_._peg_._728) or (993692_._3_._peg_._2053 or 993692_._3_._peg_._732)

36. D-xylose transport in via proton symport
   H+ [extracellular] + Xylose [extracellular] ⇌ H+ [cytosol] + Xylose [cytosol]
   Genes: 993692_._3_._peg_._1694

37. D-methionine transport via ABC system, EC 7.4.2.j
   H2O [cytosol] + ATP [cytosol] + D-Methionine [extracellular] → ADP [cytosol] + Phosphate [cytosol] + H+ [cytosol] + D-Methionine [cytosol]
   Genes: (993692_._3_._peg_._325 or 993692_._3_._peg_._329 or 993692_._3_._peg_._576 or 993692_._3_._peg_._580 or 993692_._3_._peg_._581) and 993692_._3_._peg_._579

38. Butyro-betaine ABC transport
   H2O [cytosol] + ATP [cytosol] + Butyro-betaine [extracellular] → ADP [cytosol] + Phosphate [cytosol] + H+ [cytosol] + Butyro-betaine [cytosol]
   Genes: (993692_._3_._peg_._2257 or 993692_._3_._peg_._384) and (993692_._3_._peg_._2258 or 993692_._3_._peg_._384) and (993692_._3_._peg_._2259 or 993692_._3_._peg_._385)

39. Gly-Cys ABC transporters, EC 3.A.1.5.-
   H2O [cytosol] + ATP [cytosol] + Gly-Cys [extracellular] → ADP [cytosol] + Phosphate [cytosol] + H+ [cytosol] + Gly-Cys [cytosol]
   Genes: (993692_._3_._peg_._2049 or 993692_._3_._peg_._729) or (993692_._3_._peg_._2051 or 993692_._3_._peg_._731) or (993692_._3_._peg_._2050 or 993692_._3_._peg_._728) or (993692_._3_._peg_._2053 or 993692_._3_._peg_._732)

40. Xanthine ion-coupled transport, EC 2.A.40.-.-
   H+ [extracellular] + XAN [extracellular] ⇌ H+ [cytosol] + XAN [cytosol]
   Genes: 993692_._3_._peg_._1844 or 993692_._3_._peg_._2553

41. oligopeptide-transporting ATPase, EC 3.6.3.23, 3.A.1.5.-
   H2O [cytosol] + ATP [cytosol] + Gly-Gln [extracellular] → ADP [cytosol] + Phosphate [cytosol] + H+ [cytosol] + Gly-Gln [cytosol]
   Genes: (993692_._3_._peg_._2049 or 993692_._3_._peg_._729) or (993692_._3_._peg_._2051 or 993692_._3_._peg_._731) or (993692_._3_._peg_._2050 or 993692_._3_._peg_._728) or (993692_._3_._peg_._2053 or 993692_._3_._peg_._732)

42. allantoin transport in via proton symport
   H+ [extracellular] + Allantoin [extracellular] ⇌ H+ [cytosol] + Allantoin [cytosol]
   Genes: 993692_._3_._peg_._2278

43. cytosine transport in via proton symport
   H+ [extracellular] + Cytosine [extracellular] ⇌ H+ [cytosol] + Cytosine [cytosol]
   Genes: 993692_._3_._peg_._2278

44. Thiamine transporter
   H+ [extracellular] + Thiamin [extracellular] ⇌ H+ [cytosol] + Thiamin [cytosol]
   Genes: 993692_._3_._peg_._2278

45. L-lactate reversible transport via proton symport
   H+ [extracellular] + L-Lactate [extracellular] ⇌ H+ [cytosol] + L-Lactate [cytosol]
   Genes: 993692_._3_._peg_._1864

46. Glycine betaine transport via ABC system, EC 3.A.1.12.-
   H2O [cytosol] + ATP [cytosol] + BET [extracellular] → ADP [cytosol] + Phosphate [cytosol] + H+ [cytosol] + BET [cytosol]
   Genes: ((993692_._3_._peg_._2257 or 993692_._3_._peg_._384) and (993692_._3_._peg_._2258 or 993692_._3_._peg_._384) and (993692_._3_._peg_._2259 or 993692_._3_._peg_._385)) or (993692_._3_._peg_._2259 or 993692_._3_._peg_._385)

47. Gly-Try ABC transporters, EC 3.A.1.5.-
   H2O [cytosol] + ATP [cytosol] + Gly-Tyr [extracellular] → ADP [cytosol] + Phosphate [cytosol] + H+ [cytosol] + Gly-Tyr [cytosol]
   Genes: (993692_._3_._peg_._2049 or 993692_._3_._peg_._729) or (993692_._3_._peg_._2051 or 993692_._3_._peg_._731) or (993692_._3_._peg_._2050 or 993692_._3_._peg_._728) or (993692_._3_._peg_._2053 or 993692_._3_._peg_._732)

48. ATP phosphohydrolase (ferric-ion-transporting), EC 3.6.3.30, 7.2.2.e
   H2O [cytosol] + ATP [cytosol] + fe3 [extracellular] → ADP [cytosol] + Phosphate [cytosol] + H+ [cytosol] + fe3 [cytosol]

49. Proton sodium antiport
   H+ [cytosol] + Na+ [extracellular] ⇌ H+ [extracellular] + Na+ [cytosol]
   Genes: 993692_._3_._peg_._1675 or (993692_._3_._peg_._1102 or 993692_._3_._peg_._24) or (993692_._3_._peg_._1102 or 993692_._3_._peg_._24)

50. manganese transport in via proton symport, EC 2.A.55.-.-
   Mn2+ [extracellular] + H+ [extracellular] → Mn2+ [cytosol] + H+ [cytosol]
   Genes: 993692_._3_._peg_._1495 or 993692_._3_._peg_._2399 or 993692_._3_._peg_._2570

51. cobalt transport in/out via permease (no H+)
   Co2+ [cytosol] ⇌ Co2+ [extracellular]
   Genes: 993692_._3_._peg_._1004

52. arsenobetaine transport in via ABC system
   H2O [cytosol] + ATP [cytosol] + ARSENOBETAINE [extracellular] → ADP [cytosol] + Phosphate [cytosol] + H+ [cytosol] + ARSENOBETAINE [cytosol]
   Genes: (993692_._3_._peg_._2257 or 993692_._3_._peg_._384) and (993692_._3_._peg_._2258 or 993692_._3_._peg_._384) and (993692_._3_._peg_._2259 or 993692_._3_._peg_._385)

53. L-methionine S-oxide transport via ABC system
   H2O [cytosol] + ATP [cytosol] + L-Methionine S-oxide [extracellular] → ADP [cytosol] + Phosphate [cytosol] + H+ [cytosol] + L-Methionine S-oxide [cytosol]
   Genes: (993692_._3_._peg_._325 or 993692_._3_._peg_._329 or 993692_._3_._peg_._576 or 993692_._3_._peg_._580 or 993692_._3_._peg_._581) and 993692_._3_._peg_._579

54. Mercury (Hg+2) ABC transporter
   H2O [cytosol] + ATP [cytosol] + Hg2+ [cytosol] → ADP [cytosol] + Phosphate [cytosol] + H+ [cytosol] + Hg2+ [extracellular]
   Genes: 993692_._3_._peg_._1522 or 993692_._3_._peg_._2181 or 993692_._3_._peg_._2350 or 993692_._3_._peg_._834

55. oligopeptide-transporting ATPase, EC 3.6.3.23, 3.A.1.5.-
   H2O [cytosol] + ATP [cytosol] + Ala-Leu [extracellular] → ADP [cytosol] + Phosphate [cytosol] + H+ [cytosol] + Ala-Leu [cytosol]
   Genes: (993692_._3_._peg_._2049 or 993692_._3_._peg_._729) or (993692_._3_._peg_._2051 or 993692_._3_._peg_._731) or (993692_._3_._peg_._2050 or 993692_._3_._peg_._728) or (993692_._3_._peg_._2053 or 993692_._3_._peg_._732)

56. oligopeptide-transporting ATPase, EC 3.6.3.23
   H2O [cytosol] + ATP [cytosol] + gly-asp-L [extracellular] → ADP [cytosol] + Phosphate [cytosol] + H+ [cytosol] + gly-asp-L [cytosol]
   Genes: (993692_._3_._peg_._2049 or 993692_._3_._peg_._729) or (993692_._3_._peg_._2051 or 993692_._3_._peg_._731) or (993692_._3_._peg_._2050 or 993692_._3_._peg_._728) or (993692_._3_._peg_._2053 or 993692_._3_._peg_._732)

57. cytochrome oxidase bd (menaquinol-8: 2 protons)
   0.5 O2 [cytosol] + 2 H+ [cytosol] + Menaquinol 8 [cytosol] → H2O [cytosol] + 2 H+ [extracellular] + Menaquinone 8 [cytosol]
   Genes: 993692_._3_._peg_._662 or 993692_._3_._peg_._661

58. monosaccharide-transporting ATPase, EC 3.6.3.17
   H2O [cytosol] + ATP [cytosol] + D-Ribose [extracellular] → ADP [cytosol] + Phosphate [cytosol] + H+ [cytosol] + D-Ribose [cytosol]
   Genes: 993692_._3_._peg_._1070

59. Hypoxanthine ion-coupled transport
   H+ [extracellular] + HYXN [extracellular] ⇌ H+ [cytosol] + HYXN [cytosol]
   Genes: 993692_._3_._peg_._1523 or 993692_._3_._peg_._414

60. Crotono-betaine ABC transport
   H2O [cytosol] + ATP [cytosol] + crotonobetaine [extracellular] → ADP [cytosol] + Phosphate [cytosol] + H+ [cytosol] + crotonobetaine [cytosol]
   Genes: (993692_._3_._peg_._2257 or 993692_._3_._peg_._384) and (993692_._3_._peg_._2258 or 993692_._3_._peg_._384) and (993692_._3_._peg_._2259 or 993692_._3_._peg_._385)

61. Dipeptide transport via ABC system (gly-pro-L), EC 3.A.1.5.-
   H2O [cytosol] + ATP [cytosol] + gly-pro-L [extracellular] → ADP [cytosol] + Phosphate [cytosol] + H+ [cytosol] + gly-pro-L [cytosol]
   Genes: (993692_._3_._peg_._2049 or 993692_._3_._peg_._729) or (993692_._3_._peg_._2051 or 993692_._3_._peg_._731) or (993692_._3_._peg_._2050 or 993692_._3_._peg_._728) or (993692_._3_._peg_._2053 or 993692_._3_._peg_._732)

62. Gly-Leu ABC transporters, EC 3.A.1.5.-
   H2O [cytosol] + ATP [cytosol] + Gly-Leu [extracellular] → ADP [cytosol] + Phosphate [cytosol] + H+ [cytosol] + Gly-Leu [cytosol]
   Genes: (993692_._3_._peg_._2049 or 993692_._3_._peg_._729) or (993692_._3_._peg_._2051 or 993692_._3_._peg_._731) or (993692_._3_._peg_._2050 or 993692_._3_._peg_._728) or (993692_._3_._peg_._2053 or 993692_._3_._peg_._732)

63. ABC-type manganese permease complex, EC 3.6.3.35, 3.A.1.15.-, 7.2.2.c
   H2O [cytosol] + ATP [cytosol] + Mn2+ [extracellular] → ADP [cytosol] + Phosphate [cytosol] + Mn2+ [cytosol] + H+ [cytosol]
   Genes: 993692_._3_._peg_._745 and 993692_._3_._peg_._746 and 993692_._3_._peg_._747

64. O2 transport via diffusion
   O2 [extracellular] ⇌ O2 [cytosol]

65. Dipeptide transport via ABC system (gly-glu)
   H2O [cytosol] + ATP [cytosol] + gly-glu-L [extracellular] → ADP [cytosol] + Phosphate [cytosol] + H+ [cytosol] + gly-glu-L [cytosol]
   Genes: (993692_._3_._peg_._2049 or 993692_._3_._peg_._729) or (993692_._3_._peg_._2051 or 993692_._3_._peg_._731) or (993692_._3_._peg_._2050 or 993692_._3_._peg_._728) or (993692_._3_._peg_._2053 or 993692_._3_._peg_._732)

66. oligopeptide-transporting ATPase, EC 3.6.3.23, 3.A.1.5.-
   H2O [cytosol] + ATP [cytosol] + Ala-Gln [extracellular] → ADP [cytosol] + Phosphate [cytosol] + H+ [cytosol] + Ala-Gln [cytosol]
   Genes: (993692_._3_._peg_._2049 or 993692_._3_._peg_._729) or (993692_._3_._peg_._2051 or 993692_._3_._peg_._731) or (993692_._3_._peg_._2050 or 993692_._3_._peg_._728) or (993692_._3_._peg_._2053 or 993692_._3_._peg_._732)

67. Uracil permease, EC 2.A.40.-.-
   H+ [extracellular] + Uracil [extracellular] ⇌ H+ [cytosol] + Uracil [cytosol]
   Genes: 993692_._3_._peg_._2278 or 993692_._3_._peg_._2558

68. Dipeptide transport via ABC system (met-ala), EC 3.A.1.5.-
   H2O [cytosol] + ATP [cytosol] + met-L-ala-L [extracellular] → ADP [cytosol] + Phosphate [cytosol] + H+ [cytosol] + met-L-ala-L [cytosol]
   Genes: (993692_._3_._peg_._2049 or 993692_._3_._peg_._729) or (993692_._3_._peg_._2051 or 993692_._3_._peg_._731) or (993692_._3_._peg_._2050 or 993692_._3_._peg_._728) or (993692_._3_._peg_._2053 or 993692_._3_._peg_._732)

69. Dipeptide transport via ABC system (gly-asn), EC 3.A.1.5.-
   H2O [cytosol] + ATP [cytosol] + gly-asn-L [extracellular] → ADP [cytosol] + Phosphate [cytosol] + H+ [cytosol] + gly-asn-L [cytosol]
   Genes: (993692_._3_._peg_._2049 or 993692_._3_._peg_._729) or (993692_._3_._peg_._2051 or 993692_._3_._peg_._731) or (993692_._3_._peg_._2050 or 993692_._3_._peg_._728) or (993692_._3_._peg_._2053 or 993692_._3_._peg_._732)

70. Potassium uptake, EC 1.A.1.-.-
   K+ [extracellular] ⇌ K+ [cytosol]
   Genes: 993692_._3_._peg_._842

71. oligopeptide-transporting ATPase, EC 3.6.3.23, 3.A.1.5.-
   H2O [cytosol] + ATP [cytosol] + Ala-His [extracellular] → ADP [cytosol] + Phosphate [cytosol] + H+ [cytosol] + Ala-His [cytosol]
   Genes: (993692_._3_._peg_._2049 or 993692_._3_._peg_._729) or (993692_._3_._peg_._2051 or 993692_._3_._peg_._731) or (993692_._3_._peg_._2050 or 993692_._3_._peg_._728) or (993692_._3_._peg_._2053 or 993692_._3_._peg_._732)

72. CO2 transporter via diffusion
   CO2 [extracellular] ⇌ CO2 [cytosol]

73. Heme transport via ABC system
   H2O [cytosol] + ATP [cytosol] + Heme [extracellular] → ADP [cytosol] + Phosphate [cytosol] + Heme [cytosol] + H+ [cytosol]

74. CoA transporter
   CoA [extracellular] → CoA [cytosol]

75. calcium transport in/out via proton antiporter, EC 2.A.19.-.-
   Ca2+ [extracellular] + H+ [cytosol] → Ca2+ [cytosol] + H+ [extracellular]

76. Nucleoside transport (GTP)
   GTP [extracellular] → GTP [cytosol]

77. NADP transporter
   NADP [extracellular] → NADP [cytosol]

78. Pyridoxal transport
   Pyridoxal [extracellular] → Pyridoxal [cytosol]

79. spermidine transport via ABC system, EC 3.6.3.31
   H2O [cytosol] + ATP [cytosol] + Spermidine [extracellular] → ADP [cytosol] + Phosphate [cytosol] + H+ [cytosol] + Spermidine [cytosol]

80. Menaquinone transport
   Menaquinone 7 [extracellular] → Menaquinone 7 [cytosol]

81. nonpolar-amino-acid-transporting ATPase, EC 3.6.3.22
   H2O [cytosol] + ATP [cytosol] + L-Valine [extracellular] → ADP [cytosol] + Phosphate [cytosol] + H+ [cytosol] + L-Valine [cytosol]

82. sulfate transport in via proton symport, EC 2.A.53.-.-
   Sulfate [extracellular] + H+ [extracellular] → Sulfate [cytosol] + H+ [cytosol]

83. Octadecanoate transport via proton symport
   H+ [extracellular] + ocdca [extracellular] → H+ [cytosol] + ocdca [cytosol]

84. riboflavin transport in via proton symport
   H+ [extracellular] + Riboflavin [extracellular] → H+ [cytosol] + Riboflavin [cytosol]

85. L-tryptophan transport in via proton symport, EC 2.A.3.1.-
   L-Tryptophan [extracellular] + H+ [extracellular] → L-Tryptophan [cytosol] + H+ [cytosol]

86. chlorideion transport out via diffusion
   Cl- [extracellular] → Cl- [cytosol]

87. folate transport via proton simport
   H+ [extracellular] + Folate [extracellular] → H+ [cytosol] + Folate [cytosol]

88. Dephospho-CoA transporter
   2 H+ [extracellular] + Dephospho-CoA [extracellular] → 2 H+ [cytosol] + Dephospho-CoA [cytosol]

89. nonpolar-amino-acid-transporting ATPase, EC 3.6.3.22
   H2O [cytosol] + ATP [cytosol] + L-Isoleucine [extracellular] → ADP [cytosol] + Phosphate [cytosol] + H+ [cytosol] + L-Isoleucine [cytosol]

90. Dinucleoside transport (dGTP)
   dGTP [extracellular] → dGTP [cytosol]

91. Copper transport via ABC system
   H2O [cytosol] + ATP [cytosol] + Cu2+ [extracellular] → ADP [cytosol] + Phosphate [cytosol] + Cu2+ [cytosol] + H+ [cytosol]
   Genes: 993692_._3_._peg_._1522 or 993692_._3_._peg_._2181 or 993692_._3_._peg_._2350 or 993692_._3_._peg_._834

92. Copper-transporting ATPase, EC 3.6.3.-, 3.6.3.4, 3.A.3.-.-
   H2O [cytosol] + ATP [cytosol] + Cu2+ [cytosol] → ADP [cytosol] + Phosphate [cytosol] + Cu2+ [extracellular] + H+ [cytosol]
   Genes: 993692_._3_._peg_._1522 or 993692_._3_._peg_._2181 or 993692_._3_._peg_._2350 or 993692_._3_._peg_._834

93. Mg2+-importing ATPase, EC 3.6.3.2, 7.2.2.m
   H2O [cytosol] + ATP [cytosol] + Mg [extracellular] → ADP [cytosol] + Phosphate [cytosol] + H+ [cytosol] + Mg [cytosol]

94. magnesium transport in/out via permease (no H+), EC 1.A.35.-.-
   Mg [cytosol] ⇌ Mg [extracellular]
   Genes: 993692_._3_._peg_._1004

95. L-lysine reversible transport via proton symport
   L-Lysine [extracellular] + H+ [extracellular] ⇌ L-Lysine [cytosol] + H+ [cytosol]
   Genes: 993692_._3_._peg_._1537

96. L-lysine transport out via proton antiport reversible
   L-Lysine [cytosol] + H+ [extracellular] ⇌ L-Lysine [extracellular] + H+ [cytosol]
   Genes: 993692_._3_._peg_._861

Subsystem: Transport